Pentose and glucuronate interconversions - Commensalibacter melissae AMU001
KEGG pathway coq00040
Organism: Commensalibacter melissae AMU001 (Prokaryotes > Bacteria > Alphaproteobacteria > Commensalibacter)
Derived from the reference map by orthology, which does not show that the pathway is active here.
Class: Metabolism > Carbohydrate metabolism

Reactions:
* UDP-glucose <=> UDP-glucuronate. UDP-glucose + H2O + 2 NAD+ <=> UDP-glucuronate + 2 NADH + 2 H+ (R00286, EC 1.1.1.22). Catalysed by UDPglucose 6-dehydrogenase: D9V35_00525.
* Xylitol <=> D-Xylulose. Xylitol + NAD+ <=> D-Xylulose + NADH + H+ (R01896, EC 1.1.1.9). Catalysed by D-xylulose reductase: D9V35_00250.
* D-Xylulose <=> D-Xylulose 5-phosphate. ATP + D-Xylulose <=> ADP + D-Xylulose 5-phosphate (R01639, EC 2.7.1.17). Catalysed by xylulokinase: xylB (D9V35_06000).
* D-Glucose 1-phosphate => UDP-glucose. UTP + D-Glucose 1-phosphate <=> Diphosphate + UDP-glucose (R00289, EC 2.7.7.9). Catalysed by UTP--glucose-1-phosphate uridylyltransferase: galU (D9V35_00685).
* D-Ribulose 5-phosphate <=> D-Xylulose 5-phosphate (R01529, EC 5.1.3.1). Catalysed by ribulose-phosphate 3-epimerase: D9V35_01905.
* D-Ribulose <=> D-Ribulose 5-phosphate. ATP + D-Ribulose <=> ADP + D-Ribulose 5-phosphate (R01526, EC 2.7.1.16). Catalysed by L-ribulokinase: D9V35_02410.
* L-Ribulose <=> L-Ribulose 5-phosphate. ATP + L-Ribulose <=> ADP + L-Ribulose 5-phosphate (R02439, EC 2.7.1.16). Catalysed by L-ribulokinase: D9V35_02410.
* D-Arabitol <=> D-Xylulose. D-Arabitol + NAD+ <=> D-Xylulose + NADH + H+ (R05604, EC 1.1.1.11). Catalysed by D-arabinitol 4-dehydrogenase: D9V35_09050.
